V_cholerae_N16961 (behzadk/ParaGEM): Glycine, serine, alanine, and threonine metabolism
Organism: an organism or community that the file does not name
3 reactions and 3 genes.
The model file names no subsystems; reactions are grouped by the subsystem or pathway that their identifiers have in BiGG, VMH, KEGG or MetaCyc, so a group may be only a fragment of its pathway.

1. Glycine C acetyltransferase  irreversible (GLYATi), EC 2.3.1.37
   L-2-Amino-3-oxobutanoate + Coenzyme A => Acetyl-CoA + Glycine  (cytosol)
   Genes: AAF96784_1

2. L-allo-Threonine Aldolase (THRA2i), EC 4.1.2.5
   L-Allo-threonine => Acetaldehyde + Glycine  (cytosol)
   Genes: AAF94103_1 or AAF96663_1

3. Threonine aldolase (THRAi), EC 4.1.2.5
   L-Threonine => Acetaldehyde + Glycine  (cytosol)
   Genes: AAF94103_1 or AAF96663_1